Biosynthesis of nucleotide sugars - Clostridium tyrobutyricum
KEGG pathway ctyk01250
Organism: Clostridium tyrobutyricum (Prokaryotes > Bacteria > Clostridia > Clostridium)
Derived from the reference map by orthology, which does not show that the pathway is active here.
Class: Pathway map

UDP-MurNAc biosynthesis, Fru-6P => UDP-MurNAc (module M00995, complete in this genome)
1) D-Fructose 6-phosphate => D-Glucosamine 6-phosphate. L-Glutamine + D-Fructose 6-phosphate <=> L-Glutamate + D-Glucosamine 6-phosphate (R00768, EC 2.6.1.16). Catalysed by glutamine---fructose-6-phosphate transaminase (isomerizing): glmS (CTK_C05270).
2) D-Glucosamine 6-phosphate => alpha-D-Glucosamine 1-phosphate. alpha-D-Glucosamine 1-phosphate <=> D-Glucosamine 6-phosphate (R02060, EC 5.4.2.10). Catalysed by phosphoglucosamine mutase: glmM (CTK_C28360).
3) alpha-D-Glucosamine 1-phosphate => N-Acetyl-alpha-D-glucosamine 1-phosphate. Acetyl-CoA + alpha-D-Glucosamine 1-phosphate <=> CoA + N-Acetyl-alpha-D-glucosamine 1-phosphate (R05332, EC 2.3.1.157). Catalysed by bifunctional UDP-N-acetylglucosamine pyrophosphorylase / glucosamine-1-phosphate N-acetyltransferase: glmU (CTK_C29520).
4) N-Acetyl-alpha-D-glucosamine 1-phosphate => UDP-N-acetyl-alpha-D-glucosamine. UTP + N-Acetyl-alpha-D-glucosamine 1-phosphate <=> Diphosphate + UDP-N-acetyl-alpha-D-glucosamine (R00416, EC 2.7.7.23). Catalysed by bifunctional UDP-N-acetylglucosamine pyrophosphorylase / glucosamine-1-phosphate N-acetyltransferase: glmU.
5) UDP-N-acetyl-alpha-D-glucosamine => UDP-N-acetyl-3-(1-carboxyvinyl)-D-glucosamine. Phosphoenolpyruvate + UDP-N-acetyl-alpha-D-glucosamine <=> UDP-N-acetyl-3-(1-carboxyvinyl)-D-glucosamine + Orthophosphate (R00660, EC 2.5.1.7). Catalysed by UDP-N-acetylglucosamine 1-carboxyvinyltransferase: murA (CTK_C01560), murA (CTK_C29770).
6) UDP-N-acetyl-3-(1-carboxyvinyl)-D-glucosamine => UDP-N-acetylmuramate. UDP-N-acetylmuramate + NAD+ <=> UDP-N-acetyl-3-(1-carboxyvinyl)-D-glucosamine + NADH + H+ (R03191, EC 1.3.1.98). Catalysed by UDP-N-acetylmuramate dehydrogenase: murB (CTK_C27730). Alternatively: UDP-N-acetylmuramate + NADP+ <=> UDP-N-acetyl-3-(1-carboxyvinyl)-D-glucosamine + NADPH + H+ (R03192, EC 1.3.1.98). Catalysed by UDP-N-acetylmuramate dehydrogenase: murB.

UDP-ManNAc3NAcA biosynthesis, UDP-GlcNAc => UDP-ManNAc3NAcA (module M01035, complete in this genome)
1) UDP-N-acetyl-alpha-D-glucosamine => UDP-N-acetyl-2-amino-2-deoxy-D-glucuronate. UDP-N-acetyl-alpha-D-glucosamine + 2 NAD+ + H2O <=> UDP-N-acetyl-2-amino-2-deoxy-D-glucuronate + 2 NADH + 2 H+ (R00421, EC 1.1.1.136). Catalysed by UDP-N-acetyl-D-glucosamine dehydrogenase: CTK_C08650.
2) UDP-N-acetyl-2-amino-2-deoxy-D-glucuronate => UDP-2-acetamido-2-deoxy-alpha-D-ribo-hex-3-uluronate. UDP-N-acetyl-2-amino-2-deoxy-D-glucuronate + NAD+ <=> UDP-2-acetamido-2-deoxy-alpha-D-ribo-hex-3-uluronate + NADH + H+ (R10140, EC 1.1.1.335). Catalysed by UDP-N-acetyl-2-amino-2-deoxyglucuronate dehydrogenase: CTK_C08660.
3) UDP-2-acetamido-2-deoxy-alpha-D-ribo-hex-3-uluronate => UDP-2-acetamido-3-amino-2,3-dideoxy-alpha-D-glucuronate. UDP-2-acetamido-2-deoxy-alpha-D-ribo-hex-3-uluronate + L-Glutamate <=> UDP-2-acetamido-3-amino-2,3-dideoxy-alpha-D-glucuronate + 2-Oxoglutarate (R10141, EC 2.6.1.98). Catalysed by UDP-2-acetamido-2-deoxy-ribo-hexuluronate aminotransferase: degT (CTK_C12290).
4) UDP-2-acetamido-3-amino-2,3-dideoxy-alpha-D-glucuronate => UDP-2,3-diacetamido-2,3-dideoxy-alpha-D-glucuronate. Acetyl-CoA + UDP-2-acetamido-3-amino-2,3-dideoxy-alpha-D-glucuronate <=> CoA + UDP-2,3-diacetamido-2,3-dideoxy-alpha-D-glucuronate (R10100, EC 2.3.1.201). Catalysed by UDP-2-acetamido-3-amino-2,3-dideoxy-glucuronate N-acetyltransferase: CTK_C08670.
5) UDP-2,3-diacetamido-2,3-dideoxy-alpha-D-glucuronate <=> UDP-2,3-diacetamido-2,3-dideoxy-alpha-D-mannuronate (R09600, EC 5.1.3.23). Catalysed by UDP-GlcNAc3NAcA epimerase: CTK_C08720.

dTDP-L-Rha biosynthesis, Glc-1P => dTDP-L-Rha (module M00793, complete in this genome)
1) D-Glucose 1-phosphate => dTDP-glucose. dTTP + D-Glucose 1-phosphate <=> Diphosphate + dTDP-glucose (R02328, EC 2.7.7.24). Catalysed by glucose-1-phosphate thymidylyltransferase: spsI (CTK_C04790).
2) dTDP-glucose => dTDP-4-oxo-6-deoxy-D-glucose. dTDP-glucose <=> dTDP-4-oxo-6-deoxy-D-glucose + H2O (R06513, EC 4.2.1.46). Catalysed by dTDP-glucose 4,6-dehydratase: spsJ (CTK_C04780).
3) dTDP-4-oxo-6-deoxy-D-glucose <=> dTDP-4-dehydro-beta-L-rhamnose (R06514, EC 5.1.3.13). Catalysed by dTDP-4-dehydrorhamnose 3,5-epimerase: CTK_C04810, CTK_C21330.
4) dTDP-4-dehydro-beta-L-rhamnose => dTDP-L-rhamnose. dTDP-L-rhamnose + NADP+ <=> dTDP-4-dehydro-beta-L-rhamnose + NADPH + H+ (R02777, EC 1.1.1.133). Catalysed by dTDP-4-dehydrorhamnose reductase: spsK (CTK_C04800), CTK_C21320.

UDP-Glc biosynthesis, Glc => UDP-Glc (module M00549, complete in this genome)
1) alpha-D-Glucose => alpha-D-Glucose 6-phosphate. ATP + alpha-D-Glucose <=> ADP + alpha-D-Glucose 6-phosphate (R01786, EC 2.7.1.2). Catalysed by glucokinase: CTK_C15270.
2) alpha-D-Glucose 6-phosphate => D-Glucose 1-phosphate. D-Glucose 1-phosphate <=> alpha-D-Glucose 6-phosphate (R00959, EC 5.4.2.2). Catalysed by phosphoglucomutase: pgm (CTK_C08610).
3) D-Glucose 1-phosphate => UDP-glucose. UTP + D-Glucose 1-phosphate <=> Diphosphate + UDP-glucose (R00289, EC 2.7.7.9). Catalysed by UTP--glucose-1-phosphate uridylyltransferase: CTK_C04830, CTK_C04880, CTK_C08630, CTK_C22140.

CDP-Abe biosynthesis, Glc-1P => CDP-Abe (module M01030, partly present)
1) D-Glucose 1-phosphate => CDP-glucose. CTP + D-Glucose 1-phosphate <=> Diphosphate + CDP-glucose (R00956, EC 2.7.7.33). Catalysed by glucose-1-phosphate cytidylyltransferase: CTK_C21340.
2) CDP-glucose => CDP-4-dehydro-6-deoxy-D-glucose. CDP-glucose <=> CDP-4-dehydro-6-deoxy-D-glucose + H2O (R02426, EC 4.2.1.45). Catalysed by CDP-glucose 4,6-dehydratase: CTK_C21310.
3) CDP-4-dehydro-6-deoxy-D-glucose => CDP-4-dehydro-3,6-dideoxy-D-glucose. CDP-4-dehydro-3,6-dideoxy-D-glucose + NAD+ + H2O <=> CDP-4-dehydro-6-deoxy-D-glucose + NADH + H+ (R03391, EC 1.17.1.1). Catalysed by CDP-4-dehydro-6-deoxyglucose reductase, E1: CTK_C21300. Alternatively: CDP-4-dehydro-3,6-dideoxy-D-glucose + NADP+ + H2O <=> CDP-4-dehydro-6-deoxy-D-glucose + NADPH + H+ (R03392, EC 1.17.1.1). Catalysed by CDP-4-dehydro-6-deoxyglucose reductase, E1: CTK_C21300.
4) CDP-4-dehydro-3,6-dideoxy-D-glucose => CDP-abequose. Reaction R08711. No gene is listed for this step.

GDP-Man biosynthesis, Fru-6P => GDP-Man (module M01000, partly present)
1) D-Fructose 6-phosphate <=> D-Mannose 6-phosphate. D-Mannose 6-phosphate <=> D-Fructose 6-phosphate (R00772, EC 5.3.1.8). Catalysed by mannose-6-phosphate isomerase: pmi (CTK_C27970).
2) D-Mannose 6-phosphate => D-Mannose 1-phosphate. Reaction R01818. No gene is listed for this step.
3) D-Mannose 1-phosphate => GDP-mannose. GTP + D-Mannose 1-phosphate <=> Diphosphate + GDP-mannose (R00885, EC 2.7.7.13). Catalysed by mannose-1-phosphate guanylyltransferase: CTK_C12670; mannose-1-phosphate guanylyltransferase: CTK_C01000.

Further reactions
* dTDP-4-amino-4,6-dideoxy-D-glucose => dTDP-4-acetamido-4,6-dideoxy-D-glucose. Acetyl-CoA + dTDP-4-amino-4,6-dideoxy-D-glucose <=> CoA + dTDP-4-acetamido-4,6-dideoxy-D-glucose (R10174, EC 2.3.1.209). Catalysed by dTDP-4-amino-4,6-dideoxy-D-glucose acyltransferase: CTK_C04760.
* UDP-N-acetyl-alpha-D-glucosamine <=> UDP-N-acetyl-D-mannosamine (R00420, EC 5.1.3.14). Catalysed by UDP-N-acetylglucosamine 2-epimerase (non-hydrolysing): CTK_C01440.
* UDP-glucose <=> UDP-alpha-D-galactose (R00291, EC 5.1.3.2). Catalysed by UDP-glucose 4-epimerase: galE (CTK_C27990).
* D-Glucose 1-phosphate => ADP-glucose. ATP + D-Glucose 1-phosphate <=> Diphosphate + ADP-glucose (R00948, EC 2.7.7.27). Catalysed by glucose-1-phosphate adenylyltransferase: glgD (CTK_C29850), glgC (CTK_C29860).
* alpha-D-Glucose 6-phosphate <=> D-Fructose 6-phosphate (R13199, EC 5.3.1.9). Catalysed by glucose-6-phosphate isomerase: pgi (CTK_C26180).
* D-Fructose => D-Fructose 6-phosphate. ATP + D-Fructose <=> ADP + D-Fructose 6-phosphate (R00760, EC 2.7.1.4). Catalysed by fructokinase: CTK_C02610.

Modules complete in this genome
* UDP-Glc biosynthesis, Glc => UDP-Glc (M00549)
* dTDP-L-Rha biosynthesis, Glc-1P => dTDP-L-Rha (M00793)
* UDP-GlcNAc biosynthesis, prokaryotes, Fru-6P => UDP-GlcNAc (M00909)
* UDP-MurNAc biosynthesis, Fru-6P => UDP-MurNAc (M00995)
* UDP-ManNAc3NAcA biosynthesis, UDP-GlcNAc => UDP-ManNAc3NAcA (M01035)
